Path2Models BMID000000142812: Arginine and proline metabolism
Organism: Chlamydia trachomatis E/SotonE4
1 reaction and 1 gene.
The model assigns no subsystems; reactions are grouped by the KEGG pathway of their KEGG reaction, so a group may be only a fragment of its pathway. Arrows are two-way because the pipeline did not curate directions.

1. L-arginine carboxy-lyase (agmatine-forming) (MNXR778_i), EC 4.1.1.19
   H(+) + L-argininium(1+) ⇌ CO(2) + agmatinium(2+)  (intracellular)
   Genes: MetaCyc_GJU4_394_MONOMER
   KEGG R00566